SRR9275015.asm1 (Gibbons-Lab/2021_microbiome_course_data): Valine, leucine, and isoleucine metabolism
Organism: an organism or community that the file does not name
20 reactions and 16 genes.
The model file names no subsystems; reactions are grouped by the subsystem or pathway that their identifiers have in BiGG, VMH, KEGG or MetaCyc, so a group may be only a fragment of its pathway.

1. Acyl CoA dehydrogenase  isobutyryl CoA (ACOADH2), EC 1.3.99.2
   2 Isobutyryl-CoA + O2 → 2 2-Methylprop-2-enoyl-CoA + 2 H2O  (cytosol)

2. Dihydroxy-acid dehydratase (2,3-dihydroxy-3-methylbutanoate) (DHAD1), EC 4.2.1.9
   (R)-2,3-Dihydroxy-3-methylbutanoate → 3-Methyl-2-oxobutanoate + H2O  (cytosol)
   Genes: k141_62_154

3. 2-isopropylmalate synthase (IPPS), EC 2.3.3.13
   3-Methyl-2-oxobutanoate + Acetyl-CoA + H2O → 3-Carboxy-3-hydroxy-4-methylpentanoate + CoA + H+  (cytosol)
   Genes: k141_66_179

4. 2-isopropylmalate hydratase (IPPMIb), EC 4.2.1.33
   2-Isopropylmaleate + H2O ⇌ 3-Carboxy-3-hydroxy-4-methylpentanoate  (cytosol)
   Genes: k141_26_27 or k141_26_28 or (k141_26_27 and k141_26_28)

5. Valine transaminase (VALTA), EC 2.6.1.42, 2.6.1.6
   2-Oxoglutarate + L-Valine ⇌ 3-Methyl-2-oxobutanoate + L-Glutamate  (cytosol)
   Genes: k141_74_83

6. Valine-pyruvate aminotransferase (VPAMTr), EC 2.6.1.66
   3-Methyl-2-oxobutanoate + L-Alanine ⇌ Pyruvate + L-Valine  (cytosol)
   Genes: k141_59_165 or k141_62_197

7. 2-aceto-2-hydroxybutanoate synthase (ACHBS), EC 2.2.1.6
   2-Oxobutanoate + H+ + Pyruvate → (S)-2-Aceto-2-hydroxybutanoate + CO2  (cytosol)
   Genes: k141_27_12 or k141_27_13 or (k141_27_12 and k141_27_13)

8. Ketol-acid reductoisomerase (2-Acetolactate) (KARA2), EC 1.1.1.86
   (S)-2-Aceto-2-hydroxybutanoate + H+ + NADPH ⇌ (R)-2,3-Dihydroxy-3-methylpentanoate + NADP+  (cytosol)
   Genes: k141_66_139 or k141_66_140

9. Dihydroxy-acid dehydratase (2,3-dihydroxy-3-methylpentanoate) (DHAD2), EC 4.2.1.9
   (R)-2,3-Dihydroxy-3-methylpentanoate → (S)-3-Methyl-2-oxopentanoate + H2O  (cytosol)
   Genes: k141_62_154

10. Isoleucine transaminase (ILETA), EC 2.6.1.42
   2-Oxoglutarate + L-Isoleucine ⇌ (S)-3-Methyl-2-oxopentanoate + L-Glutamate  (cytosol)
   Genes: k141_74_83

11. Leucine transaminase (LEUTA), EC 2.6.1.42, 2.6.1.6, 2.6.1.67
   2-Oxoglutarate + L-Leucine ⇌ 4-Methyl-2-oxopentanoate + L-Glutamate  (cytosol)
   Genes: k141_74_83

12. Acetolactate synthase (ACLS), EC 2.2.1.6
   H+ + 2 Pyruvate → (S)-2-Acetolactate + CO2  (cytosol)
   Genes: k141_27_12 or k141_27_13 or (k141_27_12 and k141_27_13)

13. Ketol-acid reductoisomerase (2,3-dihydroxy-3-methylbutanoate) (KARA1), EC 1.1.1.383, 1.1.1.86
   (R)-2,3-Dihydroxy-3-methylbutanoate + NADP+ ⇌ (S)-2-Acetolactate + H+ + NADPH  (cytosol)
   Genes: k141_66_139 or k141_66_140

14. IBHH
   2 methylbutyraldehyde + NADH ⇌ H+ + Isobutanol + NAD+  (cytosol)
   Genes: k141_45_24 or k141_54_25

15. 3-isopropylmalate dehydrogenase (IPMD), EC 1.1.1.85
   3-Carboxy-2-hydroxy-4-methylpentanoate + NAD+ → 3-Carboxy-4-methyl-2-oxopentanoate + H+ + NADH  (cytosol)
   Genes: k141_41_10

16. 2-Oxo-4-methyl-3-carboxypentanoate decarboxylation (OMCDC), EC 1.1.1.85
   3-Carboxy-4-methyl-2-oxopentanoate + H+ → 4-Methyl-2-oxopentanoate + CO2  (cytosol)
   Genes: k141_41_10 (can also be spontaneous)

17. 3-isopropylmalate dehydratase (IPPMIa), EC 4.2.1.33
   3-Carboxy-2-hydroxy-4-methylpentanoate ⇌ 2-Isopropylmaleate + H2O  (cytosol)
   Genes: k141_26_27 or k141_26_28 or (k141_26_27 and k141_26_28)

18. Methylmalonate semialdehyde dehydrogenase (MMSAD1), EC 1.2.1.27
   2-Methyl-3-oxopropanoate + CoA + NAD+ → CO2 + NADH + Propanoyl-CoA  (cytosol)

19. L-threonine deaminase (THRD_L), EC 4.3.1.19
   L-Threonine → 2-Oxobutanoate + Ammonium  (cytosol)
   Genes: k141_27_12 or k141_27_13 or k141_40_2 or k141_59_41

20. Isoleucine biosynthesi step i (ilvg)
   2-Oxobutanoate + Hydroxy ethyl Thiamin diphosphate → (S)-2-Aceto-2-hydroxybutanoate + Thiamine diphosphate  (cytosol)
   Genes: k141_27_13 or (k141_27_12 and k141_27_13)

Genes: k141_27_12, k141_27_13, k141_62_154, k141_45_24, k141_54_25, k141_74_83, k141_41_10, k141_26_27, k141_26_28, k141_66_179, k141_66_139, k141_66_140, k141_40_2, k141_59_41, k141_59_165, k141_62_197